Cardiolipin Biosynthesis CL(18:3(9Z,12Z,15Z)/20:3(8Z,11Z,14Z)/20:3(8Z,11Z,14Z)/20:5(5Z,8Z,11Z,14Z,17Z)) (SMP0086580, PW087599)

Organism: Caenorhabditis elegans
Category: Metabolite Pathway / Metabolic

Summary
Cardiolipin (CL) is an important component of the inner mitochondrial membrane where it constitutes about 20% of the total lipid composition. It is essential for the optimal function of numerous enzymes that are involved in mitochondrial energy metabolism (Wikipedia). Cardiolipin biosynthesis occurs mainly in the mitochondria, but there also exists an alternative synthesis route for CDP-diacylglycerol that takes place in the endoplasmic reticulum. This second route may supplement this pathway. All membrane-localized enzymes are coloured dark green in the image. First, dihydroxyacetone phosphate (or glycerone phosphate) from glycolysis is used by the cytosolic enzyme glycerol-3-phosphate dehydrogenase [NAD(+)] to synthesize sn-glycerol 3-phosphate. Second, the mitochondrial outer membrane enzyme glycerol-3-phosphate acyltransferase esterifies an acyl-group to the sn-1 position of sn-glycerol 3-phosphate to form 1-acyl-sn-glycerol 3-phosphate (lysophosphatidic acid or LPA). Third, the enzyme 1-acyl-sn-glycerol-3-phosphate acyltransferase converts LPA into phosphatidic acid (PA or 1,2-diacyl-sn-glycerol 3-phosphate) by esterifying an acyl-group to the sn-2 position of the glycerol backbone. PA is then transferred to the inner mitochondrial membrane to continue cardiolipin synthesis. Fourth, magnesium-dependent phosphatidate cytidylyltransferase catalyzes the conversion of PA into CDP-diacylglycerol. Fifth, CDP-diacylglycerol--glycerol-3-phosphate 3-phosphatidyltransferase synthesizes phosphatidylglycerophosphate (PGP). Sixth, phosphatidylglycerophosphatase and protein-tyrosine phosphatase dephosphorylates PGP to form phosphatidylglycerol (PG). Last, cardiolipin synthase catalyzes the synthesis of cardiolipin by transferring a phosphatidyl group from a second CDP-diacylglycerol to PG.

Proteins
Probable glycerol-3-phosphate dehydrogenase 2 (gpdh-2, P34517); Probable cardiolipin synthase (CMP-forming) (crls-1, O01916); Uncharacterized protein (F13D11.3, Q19388); CDP-diacylglycerol--glycerol-3-phosphate 3-phosphatidyltransferase (pgs-1, Q9BL79); Phosphatidate cytidylyltransferase (cdgs-1, P53439); Putative 1-acyl-sn-glycerol-3-phosphate acyltransferase acl-1 (acl-1, Q93841); Probable glycerol-3-phosphate acyltransferase, mitochondrial (acl-6, Q22949)

Metabolites
CDP-DG(18:3(9Z,12Z,15Z)/20:3(8Z,11Z,14Z)); CDP-DG(20:3(8Z,11Z,14Z)/20:5(5Z,8Z,11Z,14Z,17Z)); CL(18:3(9Z,12Z,15Z)/20:3(8Z,11Z,14Z)/20:3(8Z,11Z,14Z)/20:5(5Z,8Z,11Z,14Z,17Z)); Coenzyme A; Cytidine monophosphate; Cytidine triphosphate; Dihomo-gamma-Linolenoyl-CoA; Dihydroxyacetone phosphate; Glycerol 3-phosphate; Hydrogen Ion; LPA(18:3(9Z,12Z,15Z)/0:0); NAD; NADH; PA(18:3(9Z,12Z,15Z)/20:3(8Z,11Z,14Z)); PG(18:3(9Z,12Z,15Z)/20:3(8Z,11Z,14Z)); PGP(18:3(9Z,12Z,15Z)/20:3(8Z,11Z,14Z)); Phosphate; Pyrophosphate; Water; alpha-Linolenoyl-CoA

Steps
1. NADH + Dihydroxyacetone phosphate + Hydrogen Ion => NAD + Glycerol 3-phosphate; catalyst: Glycerol-3-phosphate dehydrogenase [NAD(+)], cytoplasmic (gpdh-2)
2. alpha-Linolenoyl-CoA + Glycerol 3-phosphate => Coenzyme A + LPA(18:3(9Z,12Z,15Z)/0:0); catalyst: Probable glycerol-3-phosphate acyltransferase, mitochondrial (acl-6)
3. Dihomo-gamma-Linolenoyl-CoA + LPA(18:3(9Z,12Z,15Z)/0:0) => Coenzyme A + PA(18:3(9Z,12Z,15Z)/20:3(8Z,11Z,14Z)); catalyst: Putative 1-acyl-sn-glycerol-3-phosphate acyltransferase acl-1 (acl-1)
4. Transport: PA(18:3(9Z,12Z,15Z)/20:3(8Z,11Z,14Z)) [Mitochondrial Outer Membrane] => PA(18:3(9Z,12Z,15Z)/20:3(8Z,11Z,14Z)) [Mitochondrial Inner Membrane]
5. Cytidine triphosphate + PA(18:3(9Z,12Z,15Z)/20:3(8Z,11Z,14Z)) => CDP-DG(18:3(9Z,12Z,15Z)/20:3(8Z,11Z,14Z)) + Pyrophosphate; catalyst: Phosphatidate cytidylyltransferase (cdgs-1); EC 2.7.7.41
6. CDP-DG(18:3(9Z,12Z,15Z)/20:3(8Z,11Z,14Z)) + Glycerol 3-phosphate => Cytidine monophosphate + PGP(18:3(9Z,12Z,15Z)/20:3(8Z,11Z,14Z)); catalyst: CDP-diacylglycerol--glycerol-3-phosphate 3-phosphatidyltransferase (pgs-1); EC 2.7.8.5
7. Water + PGP(18:3(9Z,12Z,15Z)/20:3(8Z,11Z,14Z)) => PG(18:3(9Z,12Z,15Z)/20:3(8Z,11Z,14Z)) + Phosphate; catalyst: Uncharacterized protein (F13D11.3)
8. PG(18:3(9Z,12Z,15Z)/20:3(8Z,11Z,14Z)) + CDP-DG(20:3(8Z,11Z,14Z)/20:5(5Z,8Z,11Z,14Z,17Z)) => Cytidine monophosphate + CL(18:3(9Z,12Z,15Z)/20:3(8Z,11Z,14Z)/20:3(8Z,11Z,14Z)/20:5(5Z,8Z,11Z,14Z,17Z)); catalyst: Probable cardiolipin synthase (CMP-forming) (crls-1)

Linked pathways
Glycolysis via Dihydroxyacetone phosphate

References
PMID 22409430, PMID 28978773, PMID 26121959, PMID 7906398, PMID 9851916, PMID 24449268